Pathway: Chloroalkane and chloroalkene degradation - Mycobacterium avium subsp. avium
KEGG pathway mavm00625
Organism: Mycobacterium avium subsp. avium (Prokaryotes > Bacteria > Actinomycetota > Mycobacterium)
Derived from the reference map by orthology, which does not show that the pathway is active here.
Only part of this genome's gene assignments is listed here.
Class: Metabolism > Xenobiotics biodegradation and metabolism

## Reactions
- 1,2-Dichloroethane => 2-Chloroethanol. 1,2-Dichloroethane + H2O <=> 2-Chloroethanol + Hydrochloric acid (R05284, EC 3.8.1.5). Catalysed by haloalkane dehalogenase: dhmA_1 (MAA44156_00162), dhmA_2 (MAA44156_02281).
- Chloroacetaldehyde => Chloroacetic acid. Chloroacetaldehyde + NAD+ + H2O <=> Chloroacetic acid + NADH + H+ (R05286, EC 1.2.1.3). Catalysed by aldehyde dehydrogenase (NAD+): ald_1 (MAA44156_00616), aldA (MAA44156_02471), ald_3 (MAA44156_02925), ald_4 (MAA44156_03328), geoB_3 (MAA44156_04384), calB (MAA44156_04496).
- Chloroacetic acid => Glycolate. Chloroacetic acid + H2O <=> Glycolate + Hydrochloric acid (R05287, EC 3.8.1.2). Catalysed by 2-haloacid dehalogenase: hdl_IVa (MAA44156_01721).
- trans-1,3-Dichloropropene => trans-3-Chloro-2-propene-1-ol. trans-1,3-Dichloropropene + H2O <=> trans-3-Chloro-2-propene-1-ol + Hydrochloric acid (R05367, EC 3.8.1.5). Catalysed by haloalkane dehalogenase: dhmA_1, dhmA_2.
- trans-3-Chloro-2-propene-1-ol => trans-3-Chloroallyl aldehyde. trans-3-Chloro-2-propene-1-ol + NAD+ <=> trans-3-Chloroallyl aldehyde + NADH + H+ (R05233, EC 1.1.1.1). Catalysed by S-(hydroxymethyl)glutathione dehydrogenase / alcohol dehydrogenase: adhD_1 (MAA44156_00609); alcohol dehydrogenase, propanol-preferring: adh (MAA44156_01555).
- trans-3-Chloroallyl aldehyde => trans-3-Chloroacrylic acid. trans-3-Chloroallyl aldehyde + H2O <=> trans-3-Chloroacrylic acid + 2 H+ (R05237, EC 1.2.1.3). Catalysed by aldehyde dehydrogenase (NAD+): ald_1, aldA, ald_3, ald_4, geoB_3, calB.
- cis-1,3-Dichloropropene => cis-3-Chloro-2-propene-1-ol. cis-1,3-Dichloropropene + H2O <=> cis-3-Chloro-2-propene-1-ol + Hydrochloric acid (R05368, EC 3.8.1.5). Catalysed by haloalkane dehalogenase: dhmA_1, dhmA_2.
- cis-3-Chloro-2-propene-1-ol => cis-3-Chloroallyl aldehyde. cis-3-Chloro-2-propene-1-ol + NAD+ <=> cis-3-Chloroallyl aldehyde + NADH + H+ (R05234, EC 1.1.1.1). Catalysed by S-(hydroxymethyl)glutathione dehydrogenase / alcohol dehydrogenase: adhD_1; alcohol dehydrogenase, propanol-preferring: adh.
- cis-3-Chloroallyl aldehyde => cis-3-Chloroacrylic acid. cis-3-Chloroallyl aldehyde + H2O <=> cis-3-Chloroacrylic acid + 2 H+ (R05238, EC 1.2.1.3). Catalysed by aldehyde dehydrogenase (NAD+): ald_1, aldA, ald_3, ald_4, geoB_3, calB.
